starch biosynthesis in Mitsuokella multacida DSM 20544
Subsystem of Generated by homology with MetaCyc database (JunGeng/Microbiota-D3), a genome-scale metabolic model of Mitsuokella multacida DSM 20544. It holds 3 reactions and 5 genes.

- ATP + alpha-D-glucopyranose 1-phosphate + H+ => ADP-alpha-D-glucose + diphosphate in the system. ADP-glucose pyrophosphorylase;glucose 1-phosphate adenylyltransferase;glucose-1-phosphate adenylyltransferase (EC 2.7.7.27), encoded by MITSMUL_RS08275 [WP_040636079.1] or glgD [WP_040636080.1].
- alpha-D-glucopyranose 1-phosphate <=> D-glucose-6-phosphate in the system. phosphoglucomutase;alpha-phosphoglucomutase (EC 5.4.2.2), encoded by MITSMUL_RS04505 [WP_005840330.1] or MITSMUL_RS05615 [WP_005840782.1].
- D-glucose-6-phosphate <=> beta-D-fructofuranose 6-phosphate in the system. phosphohexose isomerase;phosphoglucose isomerase;glucose-6-phosphate isomerase;Glucose-6-phosphate isomerase;glucose 6-phosphate isomerase (EC 5.3.1.9), encoded by MITSMUL_RS04510 [WP_005840332.1].